# Degradation of aromatic compounds - Vagococcus teuberi
KEGG pathway vte01220
Organism: Vagococcus teuberi (Prokaryotes > Bacteria > Bacilli > Vagococcus)
Genes are placed on KEGG's reference pathway by orthology. The organism may not use every step.
Class: Pathway map

Reactions
- Catechol => 2-Hydroxymuconate semialdehyde. Catechol + Oxygen <=> 2-Hydroxymuconate semialdehyde (R00816, EC 1.13.11.2). Catalysed by catechol 2,3-dioxygenase: BHY08_04750, BHY08_07025.
- 2-Hydroxymuconate <=> gamma-Oxalocrotonate (R03966, EC 5.3.2.6). Catalysed by 4-oxalocrotonate tautomerase: BHY08_04220.
- Acetaldehyde => Acetyl-CoA. Acetaldehyde + CoA + NAD+ <=> Acetyl-CoA + NADH + H+ (R00228, EC 1.2.1.10). Catalysed by acetaldehyde dehydrogenase / alcohol dehydrogenase: BHY08_08775.
- 4-Methylcatechol => 2-Hydroxy-5-methyl-cis,cis-muconic semialdehyde. 4-Methylcatechol + Oxygen <=> 2-Hydroxy-5-methyl-cis,cis-muconic semialdehyde (R05295, EC 1.13.11.2). Catalysed by catechol 2,3-dioxygenase: BHY08_04750, BHY08_07025.
- 2-Hydroxy-5-methyl-cis,cis-muconate <=> 2-Oxo-5-methyl-cis-muconate (R05389, EC 5.3.2.6). Catalysed by 4-oxalocrotonate tautomerase: BHY08_04220.
- 2,3-Dihydroxytoluene => 2-Hydroxy-6-keto-2,4-heptadienoate. 2,3-Dihydroxytoluene + Oxygen <=> 2-Hydroxy-6-keto-2,4-heptadienoate (R04089, EC 1.13.11.2). Catalysed by catechol 2,3-dioxygenase: BHY08_04750, BHY08_07025.
- 3-Vinylcatechol => 2-Hydroxy-6-oxoocta-2,4,7-trienoate. 3-Vinylcatechol + Oxygen <=> 2-Hydroxy-6-oxoocta-2,4,7-trienoate (R05404, EC 1.13.11.2). Catalysed by catechol 2,3-dioxygenase: BHY08_04750, BHY08_07025.
- 1-Hydroxymethylnaphthalene => 1-Naphthaldehyde. 1-Hydroxymethylnaphthalene + NAD+ <=> 1-Naphthaldehyde + NADH + H+ (R06917, EC 1.1.1.1). Catalysed by S-(hydroxymethyl)glutathione dehydrogenase / alcohol dehydrogenase: BHY08_10625; acetaldehyde dehydrogenase / alcohol dehydrogenase: BHY08_08775.
- (2-Naphthyl)methanol => 2-Naphthaldehyde. (2-Naphthyl)methanol + NAD+ <=> 2-Naphthaldehyde + NADH + H+ (R06927, EC 1.1.1.1). Catalysed by S-(hydroxymethyl)glutathione dehydrogenase / alcohol dehydrogenase: BHY08_10625; acetaldehyde dehydrogenase / alcohol dehydrogenase: BHY08_08775.
